# Cardiolipin Biosynthesis CL(i-12:0/18:2(9Z,11Z)/a-17:0/i-15:0)[rac] (SMP0353559)

Organism: Homo sapiens
Category: Metabolite Pathway / Metabolic

## Summary
Cardiolipin (CL) is an important component of the inner mitochondrial membrane where it constitutes about 20% of the total lipid composition. It is essential for the optimal function of numerous enzymes that are involved in mitochondrial energy metabolism (Wikipedia). Cardiolipin biosynthesis occurs mainly in the mitochondria, but there also exists an alternative synthesis route for CDP-diacylglycerol that takes place in the endoplasmic reticulum. This second route may supplement this pathway. All membrane-localized enzymes are coloured dark green in the image. First, dihydroxyacetone phosphate (or glycerone phosphate) from glycolysis is used by the cytosolic enzyme glycerol-3-phosphate dehydrogenase [NAD(+)] to synthesize sn-glycerol 3-phosphate. Second, the mitochondrial outer membrane enzyme glycerol-3-phosphate acyltransferase esterifies an acyl-group to the sn-1 position of sn-glycerol 3-phosphate to form 1-acyl-sn-glycerol 3-phosphate (lysophosphatidic acid or LPA). Third, the enzyme 1-acyl-sn-glycerol-3-phosphate acyltransferase converts LPA into phosphatidic acid (PA or 1,2-diacyl-sn-glycerol 3-phosphate) by esterifying an acyl-group to the sn-2 position of the glycerol backbone. PA is then transferred to the inner mitochondrial membrane to continue cardiolipin synthesis. Fourth, magnesium-dependent phosphatidate cytidylyltransferase catalyzes the conversion of PA into CDP-diacylglycerol. Fifth, CDP-diacylglycerol--glycerol-3-phosphate 3-phosphatidyltransferase synthesizes phosphatidylglycerophosphate (PGP). Sixth, phosphatidylglycerophosphatase and protein-tyrosine phosphatase dephosphorylates PGP to form phosphatidylglycerol (PG). Last, cardiolipin synthase catalyzes the synthesis of cardiolipin by transferring a phosphatidyl group from a second CDP-diacylglycerol to PG. It requires a divalent metal cation cofactor.

## Proteins
Glycerol-3-phosphate dehydrogenase [NAD(+)], cytoplasmic (GPD1, P21695); 1-Acyl-sn-glycerol-3-phosphate acyltransferase epsilon (AGPAT5, Q9NUQ2); Phosphatidate cytidylyltransferase 2 (CDS2, O95674); CDP-diacylglycerol--glycerol-3-phosphate 3-phosphatidyltransferase, mitochondrial (PGS1, Q32NB8); Phosphatidylglycerophosphatase and protein-tyrosine phosphatase 1 (PTPMT1, Q8WUK0); Cardiolipin synthase (CRLS1, Q9UJA2); Glycerol-3-phosphate acyltransferase

## Genes in the diagram
GPAM

## Metabolites
(9Z,11Z)-Octadecadienoyl-CoA; CDP-DG(a-17:0/i-15:0); CDP-DG(i-12:0/18:2(9Z,11Z)); Coenzyme A; Cytidine monophosphate; Cytidine triphosphate; Dihydroxyacetone phosphate; Glycerol 3-phosphate; Hydrogen Ion; Isododecanoyl-CoA; LysoPA(i-12:0/0:0); NAD; NADH; PA(i-12:0/18:2(9Z,11Z)); PG(16:0/16:0); PGP(i-12:0/18:2(9Z,11Z)); Phosphate; Pyrophosphate; Water

## Reactions among these elements
1. Dihydroxyacetone phosphate + NADH => Glycerol 3-phosphate + NAD; catalyst: Glycerol-3-phosphate dehydrogenase [NAD(+)], cytoplasmic (GPD1)
2. Isododecanoyl-CoA + Glycerol 3-phosphate => Coenzyme A + LysoPA(i-12:0/0:0); catalyst: Glycerol-3-phosphate acyltransferase (GPAM)
3. LysoPA(i-12:0/0:0) + (9Z,11Z)-Octadecadienoyl-CoA => PA(i-12:0/18:2(9Z,11Z)) + Coenzyme A; catalyst: 1-Acyl-sn-glycerol-3-phosphate acyltransferase epsilon (AGPAT5)
4. Cytidine triphosphate + PA(i-12:0/18:2(9Z,11Z)) => Pyrophosphate + CDP-DG(i-12:0/18:2(9Z,11Z)); catalyst: Phosphatidate cytidylyltransferase 2 (CDS2)
5. CDP-DG(i-12:0/18:2(9Z,11Z)) + Glycerol 3-phosphate => PGP(i-12:0/18:2(9Z,11Z)) + Cytidine monophosphate; catalyst: CDP-diacylglycerol--glycerol-3-phosphate 3-phosphatidyltransferase, mitochondrial (PGS1)

## References
PMID 16678169, PMID 21173190, PMID 22409430, PMID 16460752, PMID 24549054, PMID 7772607, PMID 14702039, PMID 17974005